S23_minglc_871_04-11-2021 (andreas-wagner-uzh/community-assembly-2022), a genome-scale metabolic model of an organism or community that the file does not name: subsystems with one or two reactions
The model file names no subsystems; reactions are grouped by the subsystem or pathway that their identifiers have in BiGG, VMH, KEGG or MetaCyc, so a group may be only a fragment of its pathway.

Starch and sucrose metabolism
- Phosphate + tre => D-Glucose + beta-D-Glucose 1-phosphate in the cytosol. alpha,alpha-Trehalose:orthophosphate beta-D-glucosyltransferase, no gene assigned.
- Phosphate + CELB <=> D-Glucose + Glucose-1-phosphate in the cytosol. Cellobiose:orthophosphate alpha-D-glucosyltransferase, no gene assigned.

phytyl diphosphate biosynthesis
- NADPH + H+ + Dihydrogeranylgeranyl diphosphate <=> NADP + Tetrahydrogeranylgeranyl diphosphate in the cytosol. tetrahydrogeranylgeranyl-diphosphate:NADP+ oxidoreductase, no gene assigned.
- NADPH + H+ + Tetrahydrogeranylgeranyl diphosphate <=> NADP + Phytyl diphosphate in the cytosol. phytyl-diphosphate:NADP+ oxidoreductase, no gene assigned.

L-lysine degradation IX
- Pyruvate + L-Lysine <=> L-Alanine + Allysine in the cytosol. L-Lysine:pyruvate aminotransferase, no gene assigned.

Lysine biosynthesis
- Homocitrate <=> H2O + cis-Homoaconitate in the cytosol. 2-Hydroxybutane-1,2,4-tricarboxylate hydro-lyase, no gene assigned.
- 2-Oxoglutarate + 26dap-LL <=> H2O + L-Glutamate + thdp in the cytosol. LL-2,6-diaminoheptanedioate:2-oxoglutarate aminotransferase, no gene assigned.

Polyketide sugar unit biosynthesis
- NADPH + H+ + dTDP-3,4-dioxo-2,6-dideoxy-D-glucose <=> NADP + dTDP-4-oxo-2,6-dideoxy-alpha-D-glucose in the cytosol. dTDP-4-oxo-2,6-dideoxy-D-glucose:NADP+ 3-oxidoreductase, no gene assigned.

Chloroalkane and chloroalkene degradation
- NADH + O2 + H+ + Ethylene => H2O + NAD + Ethylene oxide in the cytosol. rxn03744, no gene assigned.

Isoflavonoid biosynthesis
- 2-Hydroxy-2,3-dihydrogenistein => H2O + Genistein in the cytosol. 2-hydroxy-2,3-dihydrogenistein hydro-lyase (genistein-forming), no gene assigned.

Amino sugar and nucleotide sugar metabolism
- NADH + H+ + uaccg => NAD + uamr in the cytosol. UDP-N-acetylmuramate:NADP+ oxidoreductase, no gene assigned.
- NADPH + H+ + UDP-4-keto-rhamnose => NADP + UDP-L-rhamnose in the cytosol. UDP-L-rhamnose:NADP+ 4-oxidoreductase, no gene assigned.

Pantothenate and CoA biosynthesis
- ATP + L-Cysteine + 4-phosphopantothenate => PPi + AMP + (R)-4'-Phosphopantothenoyl-L-cysteine in the cytosol. (R)-4'-Phosphopantothenate:L-cysteine ligase, no gene assigned.

Vitamin B6 metabolism
- Oxaloacetate + pydam <=> L-Aspartate + pydx in the cytosol. Pyridoxamine:oxaloacetate aminotransferase, no gene assigned.
- 2-Oxoglutarate + pydam <=> glu-D + pydx in the cytosol. pyridoxamine:2-oxoglutarate aminotransferase, no gene assigned.

Steroid hormone biosynthesis
- NADP + Testosterone <=> NADPH + H+ + Androstenedione in the cytosol. Testosterone:NADP+ 17-oxidoreductase, no gene assigned.

unsaturated, even numbered fatty acid beta-oxidation
- H2O + b2coa <=> 3-Hydroxybutanoyl-CoA in the cytosol. rxn03874, no gene assigned.

Caprolactam degradation
- 6-Oxohexanoate <=> H2O + Cyclohexan-1,2-dione in the cytosol. rxn03456, no gene assigned.

Nitrogen metabolism
- NADPH + H+ + no3 => H2O + NADP + no2 in the cytosol. NADPH:nitrate oxidoreductase, no gene assigned.
- H2CO3 <=> H2O + CO2 in the cytosol. Carbonic acid hydro-lyase, no gene assigned.

lipoxin biosynthesis
- O2 + Arachidonate <=> H2O + LTA4 in the cytosol. Arachidonate 5-lipoxygenase, no gene assigned.

sulfur oxidation II (Fe+3-dependent)
- GSH + S <=> S-Sulfanylglutathione in the cytosol. R08677, no gene assigned.

L-glutamate degradation V (via hydroxyglutarate)
- NAD + 2-Hydroxyglutarate <=> NADH + 2-Oxoglutarate + H+ in the cytosol. (S)-alpha-hydroxyglutarate dehydrogenase, no gene assigned.

TCA cycle IV (2-oxoglutarate decarboxylase)
- 2-Oxoglutarate <=> CO2 + 4-Oxobutanoate in the cytosol. 2-Oxoglutarate carboxy-lyase, no gene assigned.

Arachidonic acid metabolism
- O2 + Arachidonate => 5(S)-HPETE in the cytosol. Arachidonate:oxygen 5-oxidoreductase, no gene assigned.

Sphingolipid metabolism
- L-Serine + Palmitoyl-CoA => CoA + CO2 + 3-Dehydrosphinganine in the cytosol. Palmitoyl-CoA:L-serine C-palmitoyltransferase (decarboxylating), no gene assigned.

Chlorocyclohexane and chlorobenzene degradation
- 2-Chloro-5-oxo-2,5-dihydrofuran-2-acetate => Cl- + 4-Carboxymethylenebut-2-en-4-olide in the cytosol. rxn06711, no gene assigned.

Valine, leucine and isoleucine degradation
- H2O + NAD + L-Leucine <=> NADH + NH3 + H+ + 4mop in the cytosol. L-leucine:NAD+ oxidoreductase(deaminating), no gene assigned.
- H2O + O2 + L-Isoleucine <=> NH3 + H2O2 + 3mop in the cytosol. L-Isoleucine:oxygen oxidoreductase (deaminating), no gene assigned.

Spodoptera littoralis pheromone biosynthesis
- NADPH + O2 + H+ + tdcoa <=> 2 H2O + NADP + (11E)-Tetradecenoyl-CoA in the cytosol. n-tetradecanoyl-CoA,NADPH:O2 oxidoreductase [11-(E) desaturating], no gene assigned.

propene degradation
- 2-(R)-Hydroxypropyl-CoM <=> CoM + (R)-1,2-Epoxypropane in the cytosol. (R)-2-hydroxypropyl-CoM:2-mercaptoethanesulfonate lyase, no gene assigned.

Streptomycin biosynthesis
- dTDP-4-oxo-6-deoxy-D-glucose => dtdp4d6dm in the cytosol. dTDP-4-dehydro-6-deoxy-D-glucose 3,5-epimerase, no gene assigned.

C5-Branched dibasic acid metabolism
- L-Citramalyl-CoA <=> H2O + Itaconyl-CoA in the cytosol. L-Citramalyl-CoA hydro-lyase, no gene assigned.
- L-threo-3-Methylaspartate <=> L-Glutamate in the cytosol. L-threo-3-Methylaspartate carboxy-aminomethylmutase, no gene assigned.

1,2-propanediol biosynthesis from lactate (engineered)
- NADPH + H+ + Lactaldehyde => NADP + 1,2-Propanediol in the cytosol. Propane-1,2-diol:NAD+ 1-oxidoreductase, no gene assigned.

Carbon fixation in photosynthetic organisms
- Phosphate + D-fructose-6-phosphate => H2O + actp + D-Erythrose4-phosphate in the cytosol. D-Fructose-6-phosphate D-erythrose-4-phosphate-lyase, no gene assigned.
- H2O + s17bp => Phosphate + s7p in the cytosol. Sedoheptulose 1,7-bisphosphate 1-phosphohydrolase, no gene assigned.

Taurine and hypotaurine metabolism
- H2O + NAD + Hypotaurine => NADH + H+ + taur in the cytosol. hypotaurine:NAD+ oxidoreductase, no gene assigned.

methane oxidation to methanol I
- NADPH + O2 + H+ + Methane <=> H2O + NADP + meoh in the cytosol. methane,NADPH:oxygen oxidoreductase (hydroxylating), no gene assigned.

Fatty acid elongation
- NADPH + H+ + dd2coa => NADP + ddcacoa in the cytosol. trans-Dodec-2-enoyl-CoA reductase, no gene assigned.
- NADPH + H+ + (2E)-Decenoyl-CoA => NADP + Decanoyl-CoA in the cytosol. trans-Dec-2-enoyl-CoA reductase, no gene assigned.

conversion of succinate to propanoate
- Methylmalonyl-CoA <=> CO2 + Propionyl-CoA in the cytosol. Methylmalonyl-CoA carboxy-lyase, no gene assigned.

DDT degradation
- H+ + DDE => cl + DDMU in the cytosol. rxn03580, no gene assigned.

Butanoate metabolism
- NAD + (S,S)-2,3-Butanediol <=> NADH + H+ + ACTN in the cytosol. (S,S)-Butane-2,3-diol:NAD+ oxidoreductase, no gene assigned.
- (-)-acetoin <=> ACTN in the cytosol. (R)-Acetoin racemase, no gene assigned.

Citrate cycle (TCA cycle)
- Oxalosuccinate <=> CO2 + 2-Oxoglutarate in the cytosol. Oxalosuccinate:NADP+ oxidoreductase (decarboxylating), no gene assigned.

2'-deoxymugineic acid phytosiderophore biosynthesis
- NADP + 2'-Deoxymugineic acid <=> NADPH + H+ + 3''-Deamino-3''-oxonicotianamine in the cytosol. 2'-deoxymugineic acid:NADP+ 3''-oxidoreductase, no gene assigned.

Biosynthesis of unsaturated fatty acids
- Malonyl-CoA + Palmitoyl-CoA => CoA + CO2 + 3oodcoa in the cytosol. rxn07572, no gene assigned.

Steroid biosynthesis
- NADPH + H+ + Provitamin D3 => NADP + Cholesterol in the cytosol. Cholesterol:NADP+ delta7-oxidoreductase, no gene assigned.

L-cysteine biosynthesis III (from L-homocysteine)
- (2R)-2-azaniumyl-4-{[(2R)-2-azaniumyl-2-carboxylatoethyl]sulfanyl}butanoate <=> L-Cysteine + 2-Aminobut-2-enoate in the cytosol. L-cystathionine cysteine-lyase, no gene assigned.

Sulfur metabolism
- H2O2 + Sulfate => H2O + O2 + Sulfite in the cytosol. Sulfite:oxygen oxidoreductase, no gene assigned.
- 4 H2O + O2 + 4 S <=> 2 H+ + 2 H2S + 2 Sulfite in the cytosol. sulfur:oxygen oxidoreductase (hydrogen-sulfide- and sulfite-forming), no gene assigned.

patulin biosynthesis
- NADPH + Acetyl-CoA + H+ + 3 Malonyl-CoA <=> H2O + NADP + 4 CoA + 3 CO2 + 6-Methylsalicylate in the cytosol. acyl-CoA:malonyl-CoA C-acyltransferase (decarboxylating,, no gene assigned.

sulfide oxidation III (persulfide dioxygenase)
- H2O + O2 + S-Sulfanylglutathione <=> GSH + Sulfite in the cytosol. S-sulfanylglutathione:oxygen oxidoreductase, no gene assigned.

L-valine degradation I
- NAD + CoA + 3mob <=> NADH + CO2 + H+ + Isobutyryl-CoA in the cytosol. 3-Methyl-2-oxobutanoate:NAD+ oxidoreductase, no gene assigned.

Cyanoamino acid metabolism
- NADPH + O2 + H+ + (Z)-4-Hydroxyphenylacetaldehyde-oxime => 2 H2O + NADP + (S)-4-Hydroxymandelonitrile in the cytosol. 4-hydroxyphenylacetaldehyde oxime, NADPH2:oxygen oxidoreductase, no gene assigned.
- H2O + Formamide => NH3 + for in the cytosol. Formamide amidohydrolase, no gene assigned.

Biotin metabolism
- CoA + Biotinyl-5-AMP => AMP + Biotinyl-CoA in the cytosol. Biotinyl-5'-AMP:CoA ligase (AMP-forming), no gene assigned.

Polycyclic aromatic hydrocarbon degradation
- H2O + cis-2'-Carboxybenzalpyruvate => Pyruvate + o-Formylbenzoic acid in the cytosol. (3Z)-4-(2-carboxyphenyl)-2-oxobut-3-enoate 2-formylbenzoate-lyase, no gene assigned.

4-hydroxyphenylacetate degradation
- 5-Carboxy-2-oxohept-3-enedioate <=> CO2 + 2-Oxohept-3-enedioate in the cytosol. 5-Oxopent-3-ene-1,2,5-tricarboxylate carboxy-lyase, no gene assigned.

Biosynthesis of vancomycin group antibiotics
- O2 + p-hydroxyphenylpyruvate => CO2 + (S)-4-Hydroxymandelate in the cytosol. rxn11674, no gene assigned.

cyanurate degradation
- H2O + Cyanuric acid <=> CO2 + Biuret in the cytosol. cyanuric acid amidohydrolase, no gene assigned.

Carotenoid biosynthesis
- gamma-Carotene => beta-Carotene in the cytosol. rxn11574, no gene assigned.
- NADH + O2 + H+ + Zeaxanthin => H2O + NAD + Antheraxanthin in the cytosol. zeaxanthin,NADH:oxygen oxidoreductase, no gene assigned.

D-Alanine metabolism
- 2-Oxoglutarate + D-Alanine <=> Pyruvate + glu-D in the cytosol. D-Alanine:2-oxoglutarate aminotransferase, no gene assigned.

alliin metabolism
- H2O + Dehydroalanine <=> NH3 + Pyruvate in the cytosol. 2-Aminoacrylate aminohydrolase, no gene assigned.

glycine betaine biosynthesis IV (from glycine)
- S-Adenosyl-L-methionine + Dimethylglycine <=> S-Adenosyl-homocysteine + glyb in the cytosol. S-adenosyl-L-methionine:N,N-dimethylglycine N-methyltransferase, no gene assigned.

Tropane, piperidine and pyridine alkaloid biosynthesis
- L-Pipecolate => 2 H+ + delta1-Piperideine-6-L-carboxylate in the cytosol. rxn12064, no gene assigned.

Valine, leucine and isoleucine biosynthesis
- 2ahbut <=> (R)-3-Hydroxy-3-methyl-2-oxopentanoate in the cytosol. (S)-2-Aceto-2-hydroxybutanoate:NADP+ oxidoreductase (isomerizing), no gene assigned.
- NADP + 23dhmp <=> NADPH + H+ + (R)-3-Hydroxy-3-methyl-2-oxopentanoate in the cytosol. (R)-2,3-Dihydroxy-3-methylpentanoate:NADP+ oxidoreductase, no gene assigned.

hydrogen oxidation II (aerobic, NAD)
- NAD + H2 <=> NADH + H+ in the cytosol. Hydrogen:NAD+ oxidoreductase, no gene assigned.

Atrazine degradation
- H2O + Biuret => NH3 + Allophanate in the cytosol. biuret amidohydrolase, no gene assigned.

Fatty Acid Degradation
- FAD + Glutaryl-CoA => CO2 + b2coa + fadh2 in the cytosol. Glutaryl-CoA:(acceptor) 2,3-oxidoreductase (decarboxylating), no gene assigned.

Synthesis and degradation of ketone bodies
- Succinyl-CoA + acac <=> Succinate + aacoa in the cytosol. Succinyl-CoA:3-oxo-acid CoA-transferase, no gene assigned.